Generated from BioCyc Pathway/Genome Database (SystemsBioinformatics/pub-data): melibiose degradation
Organism: Lactiplantibacillus plantarum WCFS1
9 reactions and 1 gene.
The model file names no subsystems; reactions are grouped by the subsystem or pathway that their identifiers have in BiGG, VMH, KEGG or MetaCyc, so a group may be only a fragment of its pathway.

1. ALPHAGALACTOSID-RXN-MELIBIOSE/WATER//ALPHA-D-GALACTOSE/ALPHA-GLUCOSE.49., EC 3.2.1.22
   melibiose + H2O → alpha-D-galactose + alpha-D-glucopyranose  (CCO-CYTOSOL)
   Genes: lp_3485
   Note: BIOCYC: ALPHAGALACTOSID-RXN

2. ALPHAGALACTOSID-RXN-MELIBIOSE/WATER//ALPHA-D-GALACTOSE/GLC.39., EC 3.2.1.22
   melibiose + H2O → alpha-D-galactose + beta-D-glucopyranose  (CCO-CYTOSOL)
   Genes: lp_3485
   Note: BIOCYC: ALPHAGALACTOSID-RXN

3. ALPHAGALACTOSID-RXN-MELIBIOSE/WATER//ALPHA-D-GALACTOSE/Glucopyranose.49., EC 3.2.1.22
   melibiose + H2O → alpha-D-galactose + D-glucopyranose  (CCO-CYTOSOL)
   Genes: lp_3485
   Note: BIOCYC: ALPHAGALACTOSID-RXN

4. ALPHAGALACTOSID-RXN-MELIBIOSE/WATER//GALACTOSE/ALPHA-GLUCOSE.41., EC 3.2.1.22
   melibiose + H2O → beta-D-galactose + alpha-D-glucopyranose  (CCO-CYTOSOL)
   Genes: lp_3485
   Note: BIOCYC: ALPHAGALACTOSID-RXN

5. ALPHAGALACTOSID-RXN-MELIBIOSE/WATER//GALACTOSE/GLC.31., EC 3.2.1.22
   melibiose + H2O → beta-D-galactose + beta-D-glucopyranose  (CCO-CYTOSOL)
   Genes: lp_3485
   Note: BIOCYC: ALPHAGALACTOSID-RXN

6. ALPHAGALACTOSID-RXN-MELIBIOSE/WATER//GALACTOSE/Glucopyranose.41., EC 3.2.1.22
   melibiose + H2O → beta-D-galactose + D-glucopyranose  (CCO-CYTOSOL)
   Genes: lp_3485
   Note: BIOCYC: ALPHAGALACTOSID-RXN

7. ALPHAGALACTOSID-RXN-MELIBIOSE/WATER//D-galactopyranose/ALPHA-GLUCOSE.49., EC 3.2.1.22
   melibiose + H2O → D-galactopyranose + alpha-D-glucopyranose  (CCO-CYTOSOL)
   Genes: lp_3485
   Note: BIOCYC: ALPHAGALACTOSID-RXN

8. ALPHAGALACTOSID-RXN-MELIBIOSE/WATER//D-galactopyranose/GLC.39., EC 3.2.1.22
   melibiose + H2O → D-galactopyranose + beta-D-glucopyranose  (CCO-CYTOSOL)
   Genes: lp_3485
   Note: BIOCYC: ALPHAGALACTOSID-RXN

9. alpha-D-Glucoside glucohydrolase (ALPHAGALACTOSID-RXN), EC 3.2.1.22
   melibiose + H2O → D-galactopyranose + D-glucopyranose  (CCO-CYTOSOL)
   Genes: lp_3485
   Note: BIOCYC: ALPHAGALACTOSID-RXN